One subsystem of YH_bin_27_pep (JianfengLiu1/Biohydrogen_GEMs_iMeta), a genome-scale metabolic model of an organism or community that the file does not name: 7 reactions and 8 genes.
The model file names no subsystems; reactions are grouped by the subsystem or pathway that their identifiers have in BiGG, VMH, KEGG or MetaCyc, so a group may be only a fragment of its pathway.

1. Adenylyl-sulfate kinase, EC 2.7.1.25
   Adenosine 5'-phosphosulfate + ATP → ADP + H+ + 3'-Phosphoadenylyl sulfate  (cytosol)
   Genes: YH_bin_27_GM000897

2. Alanyl aminopeptidase (cys-gly), EC 3.4.11.1, 3.4.11.2, 3.4.11.23, 3.4.13.-, 3.4.13.18
   Cys Gly + H2O → L-Cysteine + Glycine  (cytosol)
   Genes: YH_bin_27_GM000547 or YH_bin_27_GM000554

3. Cysteine Desulfhydrase, EC 4.4.1.1, 4.4.1.28, 4.4.1.8
   L-Cysteine + H2O → Hydrogen sulfide + Ammonium + Pyruvate  (cytosol)
   Genes: YH_bin_27_GM000783

4. Cysteine synthase, EC 2.5.1.47, 2.5.1.65
   O-Acetyl-L-serine + Hydrogen sulfide → Acetate + L-Cysteine + H+  (cytosol)
   Genes: YH_bin_27_GM000521

5. Cysteine transaminase, EC 2.6.1.1, 2.6.1.3
   2-Oxoglutarate + L-Cysteine → L-Glutamate + Mercaptopyruvate  (cytosol)
   Genes: YH_bin_27_GM002024

6. 3',5'-bisphosphate nucleotidase, EC 3.1.3.7, 3.1.3.97
   H2O + Adenosine 3',5'-bisphosphate → AMP + Phosphate  (cytosol)
   Genes: YH_bin_27_GM001212 or YH_bin_27_GM001353

7. Serine O-acetyltransferase, EC 2.3.1.30
   Acetyl-CoA + L-Serine ⇌ O-Acetyl-L-serine + CoA  (cytosol)

Subsystem: Cysteine Metabolism